Transport, Outer Membrane in an organism or community that the file does not name
Subsystem of SRR9219875.asm1 (Gibbons-Lab/2021_microbiome_course_data), a genome-scale metabolic model of an organism or community that the file does not name. It holds 15 reactions.
The model file names no subsystems; reactions are grouped by the subsystem or pathway that their identifiers have in BiGG, VMH, KEGG or MetaCyc, so a group may be only a fragment of its pathway.

1. 4 Oxopentanoate transport via diffusion
   4 Oxopentanoate [extracellular space] ⇌ 4 Oxopentanoate [periplasm]

2. L Carnosine transport via diffusion  extracellular to periplasm
   L-Carnosine [extracellular space] ⇌ L-Carnosine [periplasm]

3. Creatine transport via diffusion  extracellular to periplasm
   Creatine cytosol [extracellular space] ⇌ Creatine cytosol [periplasm]

4. Ferric-dicitrate transport via ton system (extracellular)
   Fe(III)dicitrate [extracellular space] + H+ [periplasm] → Fe(III)dicitrate [periplasm] + H+ [cytosol]
   MetaNetX MNXR99509

5. Fe-enterobactin transport via ton system (extracellular)
   Fe-enterobactin [extracellular space] + H+ [periplasm] → Fe-enterobactin [periplasm] + H+ [cytosol]
   MetaNetX MNXR99549

6. L Glycinylglycine transport via diffusion  extracellular to periplasm
   Glycylglycine [extracellular space] ⇌ Glycylglycine [periplasm]

7. Bicarbonate transport via diffusion (extracellular to periplasm)
   Bicarbonate [extracellular space] ⇌ Bicarbonate [periplasm]
   Rhea 28695, 28696; MetaNetX MNXR100484

8. Indole 3 acetate transport  exterior
   Indole 3 acetate [periplasm] ⇌ Indole 3 acetate [extracellular space]

9. Inosine transport via diffusion (extracellular to periplasm)
   Inosine [extracellular space] ⇌ Inosine [periplasm]
   MetaNetX MNXR100849

10. Maltohexaose transport via diffusion (extracellular to periplasm) irreversible
   Maltohexaose [extracellular space] → Maltohexaose [periplasm]
   MetaNetX MNXR101354

11. MaltoseMaltotriose transport via diffusion (extracellular to periplasm) irreversible
   Maltose [extracellular space] → Maltose [periplasm]
   Rhea 33171, 33172; MetaNetX MNXR101364

12. Phenylethanol transport difusion
   Phenylethyl alcohol [extracellular space] ⇌ Phenylethyl alcohol [periplasm]

13. R 3 Hydroxy acid transport diffusion C101  extracellular to periplasm
   3 Hydroxy 4Z decenic acid [periplasm] ⇌ 3 Hydroxy 4Z decenic acid [extracellular space]

14. Salmochelin S4 Fe III transport via ton system extracellular
   H+ [periplasm] + Salmochelin-S4-Fe-III [extracellular space] → H+ [cytosol] + Salmochelin-S4-Fe-III [periplasm]
   MetaNetX MNXR104258

15. Trinitrotoluene transport via diffusion  extracellular to periplasm  irreversible
   2 4 6 Trinitrotoluene [extracellular space] → 2 4 6 Trinitrotoluene [periplasm]